Generated by homology with MetaCyc database (JunGeng/Microbiota-D3): fatty acid biosynthesis initiation I
Organism: Coprococcus comes ATCC 27758
3 reactions and 3 genes.

reaction | equation | compartment | EC | gene rule | PMID
RXN0-5055: acetyl-CoA carboxyltransferase;acetyl-CoA carboxylase;acetyl-CoA carboxytransferase;acetyl/propionyl-coa carboxylase alpha chain;Biotin carboxylase;acetyl CoA carboxytransferase | acetyl-CoA + a [BCCP dimer]-N6-carboxybiotinyl-L-lysine -> malonyl-CoA + a [BCCP dimer]-N6-biotinyl-L-lysine | system | 2.1.3.15 | WP_008372756.1 | -
MALONYL-COA-ACP-TRANSACYL-RXN: malonyl CoA-acyl carrier protein transacylase;[acyl-carrier-protein] S-malonyltransferase;[acp] S-malonyltransferase;malonyl-CoA:ACP transacylase;[acyl-carrier protein] S-malonyltransferase;malonyl CoA-acyl carrier protein transacylase, mitochondrial;malonyl-CoA:[acyl-carrier protein] S-malonyltransferase | Acyl carrier protein + malonyl-CoA -> CoA + Malonyl-acyl-carrierprotein- | system | 2.3.1.86, 2.3.1.85, 2.3.1.39 | fabD [WP_008372746.1] | -
2.3.1.180-RXN: acetoacyl-[acp] synthase;beta-ketoacyl-ACP synthase;beta-ketoacyl-[acp] synthase;beta-ketoacyl-[acyl-carrier-protein] synthase | acetyl-CoA + Malonyl-acyl-carrierprotein- + H+ -> Acetoacetyl-ACP + CO2 + CoA | system | 2.3.1.180 | NQ556_RS03160 [WP_022220152.1] | -